azospira_genomic (mishakula-group/community_sampling): fatty acid alpha-oxidation II
Organism: an organism or community that the file does not name
44 reactions and 8 genes.
The model file names no subsystems; reactions are grouped by the subsystem or pathway that their identifiers have in BiGG, VMH, KEGG or MetaCyc, so a group may be only a fragment of its pathway.

1. Butanoate:CoA ligase (AMP-forming), EC 6.2.1.3
   ATP0 [oryzae_c] + CoA0 [oryzae_c] + Butyrate0 [oryzae_c] + 0.01 oryzae_rxn00873_oryzae_c0_oryzae_c upper bound [fraction_reaction] => PPi0 [oryzae_c] + H+0 [oryzae_c] + AMP0 [oryzae_c] + Butyryl-CoA0 [oryzae_c]
   Genes: oryzae_NC_016616_1_2983166_2981532 or oryzae_NC_016616_1_323658_322048 or oryzae_NC_016616_1_3448356_3446677 or oryzae_NC_016616_1_638917_637235
   KEGG R01176; MetaNetX MNXR106852

2. fatty-acid--CoA ligase (Iso-C16:1), EC 6.2.1.3
   ATP0 [oryzae_c] + CoA0 [oryzae_c] + Fatty acid (Iso-C160 [oryzae_c] + 0.01 oryzae_rxn10019_oryzae_c0_oryzae_c upper bound [fraction_reaction] <=> PPi0 [oryzae_c] + H+0 [oryzae_c] + AMP0 [oryzae_c] + Iso-C160 [oryzae_c] + 0.01 oryzae_rxn10019_oryzae_c0_oryzae_c lower bound [fraction_reaction]
   Genes: oryzae_NC_016616_1_2983166_2981532 or oryzae_NC_016616_1_323658_322048 or oryzae_NC_016616_1_3448356_3446677 or oryzae_NC_016616_1_638917_637235

3. fatty-acid--CoA ligase (anteiso-C17:1), EC 6.2.1.3
   ATP0 [oryzae_c] + CoA0 [oryzae_c] + Fatty acid (Anteiso-C170 [oryzae_c] + 0.01 oryzae_rxn10020_oryzae_c0_oryzae_c upper bound [fraction_reaction] <=> PPi0 [oryzae_c] + H+0 [oryzae_c] + AMP0 [oryzae_c] + Anteiso-C170 [oryzae_c] + 0.01 oryzae_rxn10020_oryzae_c0_oryzae_c lower bound [fraction_reaction]
   Genes: oryzae_NC_016616_1_2983166_2981532 or oryzae_NC_016616_1_323658_322048 or oryzae_NC_016616_1_3448356_3446677 or oryzae_NC_016616_1_638917_637235

4. fatty-acid--CoA ligase (Iso-C17:1), EC 6.2.1.3
   ATP0 [oryzae_c] + CoA0 [oryzae_c] + Fatty acid (Iso-C170 [oryzae_c] + 0.01 oryzae_rxn10021_oryzae_c0_oryzae_c upper bound [fraction_reaction] <=> PPi0 [oryzae_c] + H+0 [oryzae_c] + AMP0 [oryzae_c] + Iso-C170 [oryzae_c] + 0.01 oryzae_rxn10021_oryzae_c0_oryzae_c lower bound [fraction_reaction]
   Genes: oryzae_NC_016616_1_2983166_2981532 or oryzae_NC_016616_1_323658_322048 or oryzae_NC_016616_1_3448356_3446677 or oryzae_NC_016616_1_638917_637235

5. 2,5-dioxopentanoate:NADP+ 5-oxidoreductase, EC 1.2.1.3, 1.1.1.70
   H2O0 [oryzae_c] + NADP0 [oryzae_c] + 2,5-Dioxopentanoate0 [oryzae_c] + 0.01 oryzae_rxn00196_oryzae_c0_oryzae_c upper bound [fraction_reaction] <=> 2 H+0 [oryzae_c] + 2-Oxoglutarate0 [oryzae_c] + NADPH0 [oryzae_c] + 0.01 oryzae_rxn00196_oryzae_c0_oryzae_c lower bound [fraction_reaction]
   Genes: oryzae_NC_016616_1_104461_103052 or oryzae_NC_016616_1_1524762_1526264 or oryzae_NC_016616_1_445448_444015
   KEGG R00264; MetaNetX MNXR106443

6. 3-aminopropanal:NAD+ oxidoreductase, EC 1.2.1.3, 1.1.1.70
   2 H+0 [oryzae_c] + NADH0 [oryzae_c] + beta-Alanine0 [oryzae_c] + 0.01 oryzae_ALDD22x_oryzae_c upper bound [fraction_reaction] <=> H2O0 [oryzae_c] + NAD0 [oryzae_c] + 3-Aminopropanal0 [oryzae_c] + 0.01 oryzae_ALDD22x_oryzae_c lower bound [fraction_reaction]
   Genes: oryzae_NC_016616_1_104461_103052 or oryzae_NC_016616_1_1524762_1526264 or oryzae_NC_016616_1_445448_444015
   KEGG R00904; MetaNetX MNXR95748

7. Acetaldehyde:NAD+ oxidoreductase, EC 1.2.1.3, 1.1.1.70
   H2O0 [oryzae_c] + NAD0 [oryzae_c] + Acetaldehyde0 [oryzae_c] + 0.01 oryzae_ALDD2x_oryzae_c upper bound [fraction_reaction] => 2 H+0 [oryzae_c] + NADH0 [oryzae_c] + Acetate0 [oryzae_c]
   Genes: oryzae_NC_016616_1_104461_103052 or oryzae_NC_016616_1_1524762_1526264 or oryzae_NC_016616_1_445448_444015
   KEGG R00710; MetaNetX MNXR95749

8. Indole-3-acetaldehyde:NAD+ oxidoreductase, EC 1.2.1.3, 1.1.1.70
   H2O0 [oryzae_c] + NAD0 [oryzae_c] + Indoleacetaldehyde0 [oryzae_c] + 0.01 oryzae_ALDD20x_oryzae_c upper bound [fraction_reaction] <=> 2 H+0 [oryzae_c] + NADH0 [oryzae_c] + Indoleacetate0 [oryzae_c] + 0.01 oryzae_ALDD20x_oryzae_c lower bound [fraction_reaction]
   Genes: oryzae_NC_016616_1_104461_103052 or oryzae_NC_016616_1_1524762_1526264 or oryzae_NC_016616_1_445448_444015
   KEGG R02678; MetaNetX MNXR95744

9. 2-Propyn-1-al:NAD+ oxidoreductase, EC 1.2.1.3, 1.1.1.70
   H2O0 [oryzae_c] + NAD0 [oryzae_c] + 2-Propyn-1-al0 [oryzae_c] + 0.01 oryzae_rxn02106_oryzae_c0_oryzae_c upper bound [fraction_reaction] <=> 2 H+0 [oryzae_c] + NADH0 [oryzae_c] + Propynoate0 [oryzae_c] + 0.01 oryzae_rxn02106_oryzae_c0_oryzae_c lower bound [fraction_reaction]
   Genes: oryzae_NC_016616_1_104461_103052 or oryzae_NC_016616_1_1524762_1526264 or oryzae_NC_016616_1_445448_444015
   KEGG R02940; MetaNetX MNXR107839

10. 4-Trimethylammoniobutanal:NAD+ 1-oxidoreductase, EC 1.2.1.47
   H2O0 [oryzae_c] + NAD0 [oryzae_c] + 4-Trimethylammoniobutanal0 [oryzae_c] + 0.01 oryzae_rxn02350_oryzae_c0_oryzae_c upper bound [fraction_reaction] <=> 2 H+0 [oryzae_c] + NADH0 [oryzae_c] + gamma-butyrobetaine0 [oryzae_c] + 0.01 oryzae_rxn02350_oryzae_c0_oryzae_c lower bound [fraction_reaction]
   Genes: oryzae_NC_016616_1_104461_103052 or oryzae_NC_016616_1_1524762_1526264 or oryzae_NC_016616_1_445478_444012
   KEGG R03283; MetaNetX MNXR108074

11. 3,4-Dihydroxyphenylacetaldehyde:NAD+ oxidoreductase, EC 1.2.1.29
   H2O0 [oryzae_c] + NAD0 [oryzae_c] + Protocatechuatealdehyde0 [oryzae_c] + 0.01 oryzae__34DHALDD_oryzae_c upper bound [fraction_reaction] <=> 2 H+0 [oryzae_c] + NADH0 [oryzae_c] + Homoprotocatechuate0 [oryzae_c] + 0.01 oryzae__34DHALDD_oryzae_c lower bound [fraction_reaction]
   Genes: oryzae_NC_016616_1_104461_103052 or oryzae_NC_016616_1_1524762_1526264 or oryzae_NC_016616_1_445448_444015
   KEGG R03300; MetaNetX MNXR94831

12. (S)-Methylmalonate semialdehyde:NAD+ oxidoreductase, EC 1.2.1.3, 1.1.1.70
   H2O0 [oryzae_c] + NAD0 [oryzae_c] + 3-Oxo-2-methylpropanoate0 [oryzae_c] + 0.01 oryzae_rxn02729_oryzae_c0_oryzae_c upper bound [fraction_reaction] <=> 2 H+0 [oryzae_c] + NADH0 [oryzae_c] + Methylmalonate0 [oryzae_c] + 0.01 oryzae_rxn02729_oryzae_c0_oryzae_c lower bound [fraction_reaction]
   Genes: oryzae_NC_016616_1_104461_103052 or oryzae_NC_016616_1_1524762_1526264 or oryzae_NC_016616_1_445448_444015

13. Imidazole acetaldehyde:NAD+ oxidoreductase, EC 1.2.1.3, 1.1.1.70
   H2O0 [oryzae_c] + NAD0 [oryzae_c] + Imidazole acetaldehyde0 [oryzae_c] + 0.01 oryzae_ALDD20x_1_oryzae_c upper bound [fraction_reaction] <=> 2 H+0 [oryzae_c] + NADH0 [oryzae_c] + 4-Imidazoleacetate0 [oryzae_c] + 0.01 oryzae_ALDD20x_1_oryzae_c lower bound [fraction_reaction]
   Genes: oryzae_NC_016616_1_104461_103052 or oryzae_NC_016616_1_1524762_1526264 or oryzae_NC_016616_1_445448_444015
   KEGG R04065; MetaNetX MNXR95745

14. 3alpha,7alpha-Dihydroxy-5beta-cholestan-26-al:NAD+ oxidoreductase, EC 1.2.1.3, 1.1.1.70
   H2O0 [oryzae_c] + NAD0 [oryzae_c] + 3alpha,7alpha-Dihydroxy-5betaholestan-26-al0 [oryzae_c] + 0.01 oryzae_rxn03106_oryzae_c0_oryzae_c upper bound [fraction_reaction] <=> 2 H+0 [oryzae_c] + NADH0 [oryzae_c] + 3alpha,7alpha-Dihydroxy-5betaholestanate0 [oryzae_c] + 0.01 oryzae_rxn03106_oryzae_c0_oryzae_c lower bound [fraction_reaction]
   Genes: oryzae_NC_016616_1_104461_103052 or oryzae_NC_016616_1_1524762_1526264 or oryzae_NC_016616_1_445448_444015
   KEGG R04506; MetaNetX MNXR108934

15. 3,4-Dihydroxymandelaldehyde:NAD+ oxidoreductase, EC 1.2.1.3, 1.1.1.70
   H2O0 [oryzae_c] + NAD0 [oryzae_c] + 3,4-Dihydroxymandelaldehyde0 [oryzae_c] + 0.01 oryzae_rxn03335_oryzae_c0_oryzae_c upper bound [fraction_reaction] <=> 2 H+0 [oryzae_c] + NADH0 [oryzae_c] + Dihydroxymandelic acid0 [oryzae_c] + 0.01 oryzae_rxn03335_oryzae_c0_oryzae_c lower bound [fraction_reaction]
   Genes: oryzae_NC_016616_1_104461_103052 or oryzae_NC_016616_1_1524762_1526264 or oryzae_NC_016616_1_445448_444015
   KEGG R04882; MetaNetX MNXR109188

16. 3-Methoxy-4-hydroxyphenylglycolaldehyde:NAD+ oxidoreductase, EC 1.2.1.3, 1.1.1.70
   H2O0 [oryzae_c] + NAD0 [oryzae_c] + 3-Methoxy-4-hydroxyphenylglycolaldehyde0 [oryzae_c] + 0.01 oryzae_rxn03343_oryzae_c0_oryzae_c upper bound [fraction_reaction] <=> 2 H+0 [oryzae_c] + NADH0 [oryzae_c] + Vanillylmandelic acid0 [oryzae_c] + 0.01 oryzae_rxn03343_oryzae_c0_oryzae_c lower bound [fraction_reaction]
   Genes: oryzae_NC_016616_1_104461_103052 or oryzae_NC_016616_1_1524762_1526264 or oryzae_NC_016616_1_445448_444015
   KEGG R04891; MetaNetX MNXR109196

17. 5-Hydroxyindoleacetaldehyde:NAD+ oxidoreductase, EC 1.2.1.3, 1.1.1.70
   H2O0 [oryzae_c] + NAD0 [oryzae_c] + 5-Hydroxyindoleacetaldehyde0 [oryzae_c] + 0.01 oryzae_rxn03354_oryzae_c0_oryzae_c upper bound [fraction_reaction] <=> 2 H+0 [oryzae_c] + NADH0 [oryzae_c] + 5-Hydroxyindoleacetate0 [oryzae_c] + 0.01 oryzae_rxn03354_oryzae_c0_oryzae_c lower bound [fraction_reaction]
   Genes: oryzae_NC_016616_1_104461_103052 or oryzae_NC_016616_1_1524762_1526264 or oryzae_NC_016616_1_445448_444015
   KEGG R04903; MetaNetX MNXR109205

18. N4-Acetylaminobutanal:NAD+ oxidoreductase, EC 1.2.1.3, 1.1.1.70
   H2O0 [oryzae_c] + NAD0 [oryzae_c] + N4-Acetylaminobutanal0 [oryzae_c] + 0.01 oryzae_NABTNO_oryzae_c upper bound [fraction_reaction] <=> 2 H+0 [oryzae_c] + NADH0 [oryzae_c] + 4-Acetamidobutanoate0 [oryzae_c] + 0.01 oryzae_NABTNO_oryzae_c lower bound [fraction_reaction]
   Genes: oryzae_NC_016616_1_104461_103052 or oryzae_NC_016616_1_1524762_1526264 or oryzae_NC_016616_1_445448_444015
   KEGG R05050; MetaNetX MNXR101805

19. Chloroacetaldehyde:NAD+ oxidoreductase, EC 1.2.1.3, 1.1.1.70
   H2O0 [oryzae_c] + NAD0 [oryzae_c] + 2-Chloroethanal0 [oryzae_c] + 0.01 oryzae_rxn03598_oryzae_c0_oryzae_c upper bound [fraction_reaction] <=> 2 H+0 [oryzae_c] + NADH0 [oryzae_c] + Chloroacetic acid0 [oryzae_c] + 0.01 oryzae_rxn03598_oryzae_c0_oryzae_c lower bound [fraction_reaction]
   Genes: oryzae_NC_016616_1_104461_103052 or oryzae_NC_016616_1_1524762_1526264 or oryzae_NC_016616_1_445448_444015
   KEGG R05286; MetaNetX MNXR109457

20. Aldehyde:NAD+ oxidoreductase, EC 1.2.1.3, 1.1.1.70
   H2O0 [oryzae_c] + NAD0 [oryzae_c] + Perillaldehyde0 [oryzae_c] + 0.01 oryzae_rxn04234_oryzae_c0_oryzae_c upper bound [fraction_reaction] <=> 2 H+0 [oryzae_c] + NADH0 [oryzae_c] + Perillic acid0 [oryzae_c] + 0.01 oryzae_rxn04234_oryzae_c0_oryzae_c lower bound [fraction_reaction]
   Genes: oryzae_NC_016616_1_104461_103052 or oryzae_NC_016616_1_1524762_1526264 or oryzae_NC_016616_1_445448_444015
   KEGG R06366; MetaNetX MNXR110183

21. 1-octanal dehydrogenase (NAD+), EC 1.2.1.3, 1.1.1.70
   H2O0 [oryzae_c] + NAD0 [oryzae_c] + octanal0 [oryzae_c] + 0.01 oryzae_ALDD8_oryzae_c upper bound [fraction_reaction] <=> 2 H+0 [oryzae_c] + NADH0 [oryzae_c] + octanoate0 [oryzae_c] + 0.01 oryzae_ALDD8_oryzae_c lower bound [fraction_reaction]
   Genes: oryzae_NC_016616_1_104461_103052 or oryzae_NC_016616_1_1524762_1526264 or oryzae_NC_016616_1_445448_444015
   MetaNetX MNXR95760

22. fatty aldehyde dehydrogenase, EC 1.2.1.3, 1.1.1.70
   H2O0 [oryzae_c] + NAD0 [oryzae_c] + octanal0 [oryzae_c] + 0.01 oryzae_rxn19124_oryzae_c0_oryzae_c upper bound [fraction_reaction] <=> 2 H+0 [oryzae_c] + NADH0 [oryzae_c] + octanoate0 [oryzae_c] + 0.01 oryzae_rxn19124_oryzae_c0_oryzae_c lower bound [fraction_reaction]
   Genes: oryzae_NC_016616_1_104461_103052 or oryzae_NC_016616_1_1524762_1526264 or oryzae_NC_016616_1_445448_444015

23. 3-Butyn-1-al:NAD+ oxidoreductase, EC 1.2.1.3, 1.1.1.70
   H2O0 [oryzae_c] + NAD0 [oryzae_c] + 3-Butyn-1-al0 [oryzae_c] + 0.01 oryzae_rxn33160_oryzae_c0_oryzae_c upper bound [fraction_reaction] <=> 2 H+0 [oryzae_c] + NADH0 [oryzae_c] + 3-Butynoate0 [oryzae_c] + 0.01 oryzae_rxn33160_oryzae_c0_oryzae_c lower bound [fraction_reaction]
   Genes: oryzae_NC_016616_1_104461_103052 or oryzae_NC_016616_1_1524762_1526264 or oryzae_NC_016616_1_445448_444015

24. octanoyl-CoA ligase, EC 6.2.1.3
   ATP0 [oryzae_c] + CoA0 [oryzae_c] + octanoate0 [oryzae_c] + 0.01 oryzae_FACOAL80_oryzae_c upper bound [fraction_reaction] => PPi0 [oryzae_c] + H+0 [oryzae_c] + AMP0 [oryzae_c] + Octanoyl-CoA0 [oryzae_c]
   Genes: oryzae_NC_016616_1_2983166_2981532 or oryzae_NC_016616_1_323658_322048 or oryzae_NC_016616_1_3448356_3446677 or oryzae_NC_016616_1_638917_637235
   MetaNetX MNXR99205

25. D-Glyceraldehyde:NAD+ oxidoreductase, EC 1.2.1.3, 1.1.1.70
   H2O0 [oryzae_c] + NAD0 [oryzae_c] + D-Glyceraldehyde0 [oryzae_c] + 0.01 oryzae_GLYALDDr_oryzae_c upper bound [fraction_reaction] => 2 H+0 [oryzae_c] + NADH0 [oryzae_c] + Glycerate0 [oryzae_c]
   Genes: oryzae_NC_016616_1_104461_103052 or oryzae_NC_016616_1_1524762_1526264 or oryzae_NC_016616_1_445448_444015
   KEGG R01752; MetaNetX MNXR100310

26. 4-Aminobutyraldehyde:NAD+ oxidoreductase, EC 1.2.1.3, 1.1.1.70
   H2O0 [oryzae_c] + NADP0 [oryzae_c] + 4-Aminobutanal0 [oryzae_c] + 0.01 oryzae__4ABUTD_oryzae_c upper bound [fraction_reaction] => 2 H+0 [oryzae_c] + NADPH0 [oryzae_c] + GABA0 [oryzae_c]
   Genes: oryzae_NC_016616_1_104461_103052 or oryzae_NC_016616_1_1524762_1526264 or oryzae_NC_016616_1_445448_444015
   KEGG R01986; MetaNetX MNXR94991

27. 4-aminobutanal:NAD+ 1-oxidoreductase, EC 1.2.1.3, 1.1.1.70
   H2O0 [oryzae_c] + NAD0 [oryzae_c] + 4-Aminobutanal0 [oryzae_c] + 0.01 oryzae_ABUTD_oryzae_c upper bound [fraction_reaction] => 2 H+0 [oryzae_c] + NADH0 [oryzae_c] + GABA0 [oryzae_c]
   Genes: oryzae_NC_016616_1_104461_103052 or oryzae_NC_016616_1_1524762_1526264 or oryzae_NC_016616_1_445448_444015
   KEGG R02549; MetaNetX MNXR95191

28. Palmitate:CoA ligase (AMP-forming), EC 6.2.1.3
   ATP0 [oryzae_c] + CoA0 [oryzae_c] + Palmitate0 [oryzae_c] + 0.01 oryzae_FACOAL160_oryzae_c upper bound [fraction_reaction] => PPi0 [oryzae_c] + H+0 [oryzae_c] + AMP0 [oryzae_c] + Palmitoyl-CoA0 [oryzae_c]
   Genes: oryzae_NC_016616_1_2983166_2981532 or oryzae_NC_016616_1_323658_322048 or oryzae_NC_016616_1_3448356_3446677 or oryzae_NC_016616_1_638917_637235
   KEGG R01280; MetaNetX MNXR99153

29. FACOAL170(anteiso), EC 6.2.1.3
   ATP0 [oryzae_c] + CoA0 [oryzae_c] + fa120 [oryzae_c] + 0.01 oryzae_rxn05251_oryzae_c0_oryzae_c upper bound [fraction_reaction] => PPi0 [oryzae_c] + AMP0 [oryzae_c] + fa12coa0 [oryzae_c]
   Genes: oryzae_NC_016616_1_2983166_2981532 or oryzae_NC_016616_1_323658_322048 or oryzae_NC_016616_1_3448356_3446677 or oryzae_NC_016616_1_638917_637235

30. FACOAL170(ISO), EC 6.2.1.3
   ATP0 [oryzae_c] + CoA0 [oryzae_c] + fa110 [oryzae_c] + 0.01 oryzae_rxn05252_oryzae_c0_oryzae_c upper bound [fraction_reaction] => PPi0 [oryzae_c] + AMP0 [oryzae_c] + fa11coa0 [oryzae_c]
   Genes: oryzae_NC_016616_1_2983166_2981532 or oryzae_NC_016616_1_323658_322048 or oryzae_NC_016616_1_3448356_3446677 or oryzae_NC_016616_1_638917_637235

31. acyl-coenzyme A ligase, EC 6.2.1.3
   ATP0 [oryzae_c] + CoA0 [oryzae_c] + Myristic acid0 [oryzae_c] + 0.01 oryzae_rxn05736_oryzae_c0_oryzae_c upper bound [fraction_reaction] => PPi0 [oryzae_c] + H+0 [oryzae_c] + AMP0 [oryzae_c] + Myristoyl-CoA0 [oryzae_c]
   Genes: oryzae_NC_016616_1_2983166_2981532 or oryzae_NC_016616_1_323658_322048 or oryzae_NC_016616_1_3448356_3446677 or oryzae_NC_016616_1_638917_637235

32. fatty-acid-CoA ligase (decanoate transport via vectoral Co-A coupling), EC 6.2.1.3
   ATP0 [oryzae_c] + CoA0 [oryzae_c] + H+0 [oryzae_e] + Decanoate0 [oryzae_e] + 0.01 oryzae_rxn08448_c0 upper bound [fraction_reaction] => PPi0 [oryzae_c] + 2 H+0 [oryzae_c] + AMP0 [oryzae_c] + Decanoyl-CoA0 [oryzae_c]
   Genes: oryzae_NC_016616_1_2983166_2981532 or oryzae_NC_016616_1_323658_322048 or oryzae_NC_016616_1_3448356_3446677 or oryzae_NC_016616_1_638917_637235

33. fatty-acid-CoA ligase (dodecanoate transport via vectoral Co-A coupling), EC 6.2.1.3
   ATP0 [oryzae_c] + CoA0 [oryzae_c] + H+0 [oryzae_e] + ddca0 [oryzae_e] + 0.01 oryzae_rxn08449_c0 upper bound [fraction_reaction] => PPi0 [oryzae_c] + 2 H+0 [oryzae_c] + AMP0 [oryzae_c] + Lauroyl-CoA0 [oryzae_c]
   Genes: oryzae_NC_016616_1_2983166_2981532 or oryzae_NC_016616_1_323658_322048 or oryzae_NC_016616_1_3448356_3446677 or oryzae_NC_016616_1_638917_637235

34. fatty-acid-CoA ligase (tetradecanoate transport via vectoral Co-A coupling), EC 6.2.1.3
   ATP0 [oryzae_c] + CoA0 [oryzae_c] + H+0 [oryzae_e] + Myristic acid0 [oryzae_e] + 0.01 oryzae_rxn08450_c0 upper bound [fraction_reaction] => PPi0 [oryzae_c] + 2 H+0 [oryzae_c] + AMP0 [oryzae_c] + Myristoyl-CoA0 [oryzae_c]
   Genes: oryzae_NC_016616_1_2983166_2981532 or oryzae_NC_016616_1_323658_322048 or oryzae_NC_016616_1_3448356_3446677 or oryzae_NC_016616_1_638917_637235

35. fatty-acid-CoA ligase (tetradecenoate transport via vectoral Co-A coupling), EC 6.2.1.3
   ATP0 [oryzae_c] + CoA0 [oryzae_c] + H+0 [oryzae_e] + tetradecenoate0 [oryzae_e] + 0.01 oryzae_rxn08451_c0 upper bound [fraction_reaction] => PPi0 [oryzae_c] + H+0 [oryzae_c] + AMP0 [oryzae_c] + Tetradecenoyl-CoA0 [oryzae_c]
   Genes: oryzae_NC_016616_1_2983166_2981532 or oryzae_NC_016616_1_323658_322048 or oryzae_NC_016616_1_3448356_3446677 or oryzae_NC_016616_1_638917_637235

36. fatty-acid-CoA ligase (hexadecanoate transport via vectoral Co-A coupling), EC 6.2.1.3
   ATP0 [oryzae_c] + CoA0 [oryzae_c] + H+0 [oryzae_e] + Palmitate0 [oryzae_e] + 0.01 oryzae_rxn08452_c0 upper bound [fraction_reaction] => PPi0 [oryzae_c] + 2 H+0 [oryzae_c] + AMP0 [oryzae_c] + Palmitoyl-CoA0 [oryzae_c]
   Genes: oryzae_NC_016616_1_2983166_2981532 or oryzae_NC_016616_1_323658_322048 or oryzae_NC_016616_1_3448356_3446677 or oryzae_NC_016616_1_638917_637235

37. fatty-acid-CoA ligase (hexadecenoate transport via vectoral Co-A coupling), EC 6.2.1.3
   ATP0 [oryzae_c] + CoA0 [oryzae_c] + H+0 [oryzae_e] + hexadecenoate0 [oryzae_e] + 0.01 oryzae_rxn08453_c0 upper bound [fraction_reaction] => PPi0 [oryzae_c] + H+0 [oryzae_c] + AMP0 [oryzae_c] + Hexadecenoyl-CoA0 [oryzae_c]
   Genes: oryzae_NC_016616_1_2983166_2981532 or oryzae_NC_016616_1_323658_322048 or oryzae_NC_016616_1_3448356_3446677 or oryzae_NC_016616_1_638917_637235

38. fatty-acid-CoA ligase (octadecanoate transport via vectoral Co-A coupling), EC 6.2.1.3
   ATP0 [oryzae_c] + CoA0 [oryzae_c] + H+0 [oryzae_e] + ocdca0 [oryzae_e] + 0.01 oryzae_rxn08454_c0 upper bound [fraction_reaction] => PPi0 [oryzae_c] + 2 H+0 [oryzae_c] + AMP0 [oryzae_c] + strcoa0 [oryzae_c]
   Genes: oryzae_NC_016616_1_2983166_2981532 or oryzae_NC_016616_1_323658_322048 or oryzae_NC_016616_1_3448356_3446677 or oryzae_NC_016616_1_638917_637235

39. fatty-acid-CoA ligase (octadecenoate transport via vectoral Co-A coupling), EC 6.2.1.3
   ATP0 [oryzae_c] + CoA0 [oryzae_c] + H+0 [oryzae_e] + octadecenoate0 [oryzae_e] + 0.01 oryzae_rxn08455_c0 upper bound [fraction_reaction] => PPi0 [oryzae_c] + H+0 [oryzae_c] + AMP0 [oryzae_c] + Octadecenoyl-CoA0 [oryzae_c]
   Genes: oryzae_NC_016616_1_2983166_2981532 or oryzae_NC_016616_1_323658_322048 or oryzae_NC_016616_1_3448356_3446677 or oryzae_NC_016616_1_638917_637235

40. fatty-acid-CoA ligase (hexanoate transport via vectoral Co-A coupling), EC 6.2.1.3
   ATP0 [oryzae_c] + CoA0 [oryzae_c] + H+0 [oryzae_e] + Hexanoate0 [oryzae_e] + 0.01 oryzae_rxn08456_c0 upper bound [fraction_reaction] => PPi0 [oryzae_c] + 2 H+0 [oryzae_c] + AMP0 [oryzae_c] + Hexanoyl-CoA0 [oryzae_c]
   Genes: oryzae_NC_016616_1_2983166_2981532 or oryzae_NC_016616_1_323658_322048 or oryzae_NC_016616_1_3448356_3446677 or oryzae_NC_016616_1_638917_637235

41. fatty-acid-CoA ligase (octanoate transport via vectoral Co-A coupling), EC 6.2.1.3
   ATP0 [oryzae_c] + CoA0 [oryzae_c] + H+0 [oryzae_e] + octanoate0 [oryzae_e] + 0.01 oryzae_rxn08457_c0 upper bound [fraction_reaction] => PPi0 [oryzae_c] + 2 H+0 [oryzae_c] + AMP0 [oryzae_c] + Octanoyl-CoA0 [oryzae_c]
   Genes: oryzae_NC_016616_1_2983166_2981532 or oryzae_NC_016616_1_323658_322048 or oryzae_NC_016616_1_3448356_3446677 or oryzae_NC_016616_1_638917_637235

42. acyl-coenzyme A ligase, EC 6.2.1.3
   ATP0 [oryzae_c] + CoA0 [oryzae_c] + ocdca0 [oryzae_c] + 0.01 oryzae_FACOAL180_oryzae_c upper bound [fraction_reaction] => PPi0 [oryzae_c] + H+0 [oryzae_c] + AMP0 [oryzae_c] + strcoa0 [oryzae_c]
   Genes: oryzae_NC_016616_1_2983166_2981532 or oryzae_NC_016616_1_323658_322048 or oryzae_NC_016616_1_3448356_3446677 or oryzae_NC_016616_1_638917_637235
   MetaNetX MNXR99164

43. acyl-coenzyme A ligase, EC 6.2.1.3
   ATP0 [oryzae_c] + CoA0 [oryzae_c] + ddca0 [oryzae_c] + 0.01 oryzae_rxn09452_oryzae_c0_oryzae_c upper bound [fraction_reaction] => PPi0 [oryzae_c] + H+0 [oryzae_c] + AMP0 [oryzae_c] + Lauroyl-CoA0 [oryzae_c]
   Genes: oryzae_NC_016616_1_2983166_2981532 or oryzae_NC_016616_1_323658_322048 or oryzae_NC_016616_1_3448356_3446677 or oryzae_NC_016616_1_638917_637235
   MetaNetX MNXR120051

44. RXN-13614.c, EC 6.2.1.3
   ATP0 [oryzae_c] + CoA0 [oryzae_c] + Decanoate0 [oryzae_c] + 0.01 oryzae_rxn09453_oryzae_c0_oryzae_c upper bound [fraction_reaction] => PPi0 [oryzae_c] + H+0 [oryzae_c] + AMP0 [oryzae_c] + Decanoyl-CoA0 [oryzae_c]
   Genes: oryzae_NC_016616_1_2983166_2981532 or oryzae_NC_016616_1_323658_322048 or oryzae_NC_016616_1_3448356_3446677 or oryzae_NC_016616_1_638917_637235
   MetaNetX MNXR118203